AGORA 1.03 Clostridium botulinum A str. ATCC 3502: Biotin metabolism
Organism: Clostridium botulinum A str. ATCC 3502
4 reactions and 6 genes.

1. biotin-carboxyl-carrier-protein:carbon-dioxide ligase (ADP-forming) (BTNCLi)
   Holocarboxylase (biotin covalent bound to Lys residue of apoC) + ATP + Bicarbonate -> ADP + Carboxybiotin-carboxyl-carrier protein + H+ + phosphate  (cytosol)
   Genes: unknown gene and g.1398.peg.887 and g.1398.peg.2317 and g.1398.peg.2442

2. Biotinidase (Biotin) (BTND1), EC 3.5.1.12
   Biocytin + H2O -> Biotin + L-lysinium(1+)  (cytosol)
   Genes: g.1398.peg.2074

3. dethiobiotin synthase (DBTS), EC 6.3.3.3
   ATP + CO2 + 7,8-Diaminononanoate -> ADP + Dethiobiotin + 3 H+ + phosphate  (cytosol)
   Genes: g.1398.peg.1848

4. Biotin synthase (BTS4), EC 2.8.1.6
   S-Adenosyl-L-methionine + Dethiobiotin + Sulfur -> Biotin + 5-Deoxyadenosine + H+ + L-methionine  (cytosol)
   Genes: g.1398.peg.1324